A KEGG organism pathway
Organism: Vibrio crassostreae (Prokaryotes > Bacteria > other Gammaproteobacteria > Vibrio)
Projected from a reference pathway through KEGG orthologs, so not all of it need apply to this organism.

Reaction sequence 1
1) ADP => dADP. dADP + Thioredoxin disulfide + H2O <=> Thioredoxin + ADP (R02017, EC 1.17.4.1). Catalysed by ribonucleoside-diphosphate reductase alpha chain: nrdA (IS519_00255); ribonucleoside-diphosphate reductase beta chain: nrdB (IS519_00250).
2) dADP <=> dATP. ATP + dADP <=> ADP + dATP (R01137, EC 2.7.4.6). Catalysed by nucleoside-diphosphate kinase: ndk (IS519_07390).
3) New starting compound: GDP => dGDP. dGDP + Thioredoxin disulfide + H2O <=> GDP + Thioredoxin (R02019, EC 1.17.4.1). Catalysed by ribonucleoside-diphosphate reductase alpha chain: nrdA; ribonucleoside-diphosphate reductase beta chain: nrdB.
4) dGDP <=> dGTP. ATP + dGDP <=> ADP + dGTP (R01857, EC 2.7.4.6). Catalysed by nucleoside-diphosphate kinase: ndk.
5) New starting compound: CDP => dCDP. dCDP + Thioredoxin disulfide + H2O <=> Thioredoxin + CDP (R02024, EC 1.17.4.1). Catalysed by ribonucleoside-diphosphate reductase alpha chain: nrdA; ribonucleoside-diphosphate reductase beta chain: nrdB.
6) dCDP <=> dCTP. ATP + dCDP <=> ADP + dCTP (R02326, EC 2.7.4.6). Catalysed by nucleoside-diphosphate kinase: ndk.
7) New starting compound: UDP <=> dUDP. dUDP + Thioredoxin disulfide + H2O <=> Thioredoxin + UDP (R02018, EC 1.17.4.1). Catalysed by ribonucleoside-diphosphate reductase alpha chain: nrdA; ribonucleoside-diphosphate reductase beta chain: nrdB.
8) dUDP <=> dUTP. ATP + dUDP <=> ADP + dUTP (R02331, EC 2.7.4.6). Catalysed by nucleoside-diphosphate kinase: ndk.

Reaction sequence 2
1) IMP => Xanthosine 5'-phosphate. IMP + NAD+ + H2O <=> Xanthosine 5'-phosphate + NADH + H+ (R01130, EC 1.1.1.205). Catalysed by IMP dehydrogenase: guaB (IS519_07265).
2) Xanthosine 5'-phosphate => GMP. ATP + Xanthosine 5'-phosphate + Ammonia <=> AMP + Diphosphate + GMP (R01230, EC 6.3.5.2). Catalysed by GMP synthase (glutamine-hydrolysing): guaA (IS519_07260). Alternatively: ATP + Xanthosine 5'-phosphate + L-Glutamine + H2O <=> AMP + Diphosphate + GMP + L-Glutamate (R01231, EC 6.3.5.2). Catalysed by GMP synthase (glutamine-hydrolysing): guaA.
3) GMP <=> GDP. ATP + GMP <=> ADP + GDP (R00332, EC 2.7.4.8). Catalysed by guanylate kinase: gmk (IS519_09655).
4) GDP <=> GTP. ATP + GDP <=> ADP + GTP (R00330, EC 2.7.4.6). Catalysed by nucleoside-diphosphate kinase: ndk.

Reaction sequence 3
1) UMP <=> UDP. ATP + UMP <=> ADP + UDP (R00158, EC 2.7.4.22). Catalysed by uridylate kinase: pyrH (IS519_14475).
2) UDP <=> UTP. ATP + UDP <=> ADP + UTP (R00156, EC 2.7.4.6). Catalysed by nucleoside-diphosphate kinase: ndk.
3) UTP => CTP. ATP + UTP + Ammonia <=> ADP + Orthophosphate + CTP (R00571, EC 6.3.4.2). Catalysed by CTP synthase: IS519_13010. Alternatively: ATP + UTP + L-Glutamine + H2O <=> ADP + Orthophosphate + CTP + L-Glutamate (R00573, EC 6.3.4.2). Catalysed by CTP synthase: IS519_13010.
4) CTP <=> CDP. ATP + CDP <=> ADP + CTP (R00570, EC 2.7.4.6). Catalysed by nucleoside-diphosphate kinase: ndk.

Reaction sequence 4 (genes listed for only part of it)
1) AMP => IMP. Reaction R00181. No gene is listed for this step.
2) IMP => Inosine. IMP + H2O <=> Inosine + Orthophosphate (R01126, EC 3.1.3.5). Catalysed by 5'-nucleotidase: IS519_20970; 5'/3'-nucleotidase: surE (IS519_13040); 5'-nucleotidase / UDP-sugar diphosphatase: IS519_06485, IS519_06935.
3) From the substrate of step 1: AMP => Adenosine. AMP + H2O <=> Adenosine + Orthophosphate (R00183, EC 3.1.3.5). Catalysed by 5'-nucleotidase: IS519_20970; 5'/3'-nucleotidase: surE; 5'-nucleotidase / UDP-sugar diphosphatase: IS519_06485, IS519_06935.
4) Adenosine => Inosine. Adenosine + H2O <=> Inosine + Ammonia (R01560, EC 3.5.4.4). Catalysed by adenosine deaminase: IS519_16615; purine-nucleoside/S-methyl-5'-thioadenosine phosphorylase / adenosine deaminase: pgeF (IS519_07605).
5) Inosine <=> Hypoxanthine. Inosine + Orthophosphate <=> Hypoxanthine + alpha-D-Ribose 1-phosphate (R01863, EC 2.4.2.1). Catalysed by purine-nucleoside phosphorylase: deoD (IS519_13840), deoD (IS519_18550); purine-nucleoside/S-methyl-5'-thioadenosine phosphorylase / adenosine deaminase: pgeF; purine/pyrimidine-nucleoside phosphorylase: IS519_17880.
6) Hypoxanthine => Xanthine. Hypoxanthine + NAD+ + H2O <=> Xanthine + NADH + H+ (R01768, EC 1.17.1.4). Catalysed by xanthine dehydrogenase small subunit: xdhA (IS519_24805); xanthine dehydrogenase large subunit: xdhB (IS519_24810).
7) Xanthine => Urate. Xanthine + NAD+ + H2O <=> Urate + NADH + H+ (R02103, EC 1.17.1.4). Catalysed by xanthine dehydrogenase small subunit: xdhA; xanthine dehydrogenase large subunit: xdhB.

Reaction sequence 5
1) IMP => N6-(1,2-Dicarboxyethyl)-AMP. GTP + IMP + L-Aspartate <=> GDP + Orthophosphate + N6-(1,2-Dicarboxyethyl)-AMP (R01135, EC 6.3.4.4). Catalysed by adenylosuccinate synthase: IS519_02755, IS519_08990.
2) N6-(1,2-Dicarboxyethyl)-AMP => AMP. N6-(1,2-Dicarboxyethyl)-AMP <=> Fumarate + AMP (R01083, EC 4.3.2.2). Catalysed by adenylosuccinate lyase: purB (IS519_04805).
3) AMP <=> ADP. ATP + AMP <=> 2 ADP (R00127, EC 2.7.4.3). Catalysed by adenylate kinase: adk (IS519_14905).
4) ADP <=> ATP. ATP + NDP <=> ADP + Nucleoside triphosphate (R00331, EC 2.7.4.6). Catalysed by nucleoside-diphosphate kinase: ndk.

Reaction sequence 6
1) GMP => Guanosine. GMP + H2O <=> Guanosine + Orthophosphate (R01227, EC 3.1.3.5). Catalysed by 5'-nucleotidase: IS519_20970; 5'/3'-nucleotidase: surE; 5'-nucleotidase / UDP-sugar diphosphatase: IS519_06485, IS519_06935.
2) Guanosine <=> Guanine. Guanosine + Orthophosphate <=> Guanine + alpha-D-Ribose 1-phosphate (R02147, EC 2.4.2.1). Catalysed by purine-nucleoside phosphorylase: deoD; purine-nucleoside/S-methyl-5'-thioadenosine phosphorylase / adenosine deaminase: pgeF; purine/pyrimidine-nucleoside phosphorylase: IS519_17880.
3) Guanine => Xanthine. Guanine + H2O <=> Xanthine + Ammonia (R01676, EC 3.5.4.3). Catalysed by guanine deaminase: guaD (IS519_24820).
4) Xanthine => Urate. Reaction R02103 (xdhA, xdhB), as in step 7 of reaction sequence 4.

Reaction sequence 7 (genes listed for only part of it)
1) UDP <=> dUDP. Reaction R02018 (nrdA, nrdB), as in step 7 of reaction sequence 1.
2) dUDP <=> dUTP. Reaction R02331 (ndk), as in step 8 of reaction sequence 1.
3) dUTP => dUMP. Reaction R02100. No gene is listed for this step.
4) dUMP => dTMP. dUMP + 5,10-Methylenetetrahydrofolate <=> Dihydrofolate + dTMP (R02101, EC 2.1.1.45). Catalysed by thymidylate synthase: IS519_07775.
5) dTMP => dTDP. ATP + dTMP <=> ADP + dTDP (R02094, EC 2.7.4.9). Catalysed by dTMP kinase: IS519_15820.
6) dTDP <=> dTTP. ATP + dTDP <=> ADP + dTTP (R02093, EC 2.7.4.6). Catalysed by nucleoside-diphosphate kinase: ndk.

Further reactions
  AMP => Adenine. AMP + H2O <=> Adenine + D-Ribose 5-phosphate (R00182, EC 3.2.2.4). Catalysed by pyrimidine/purine-5'-nucleotide nucleosidase: IS519_14260.
  Adenine <=> AMP. AMP + Diphosphate <=> Adenine + 5-Phospho-alpha-D-ribose 1-diphosphate (R00190, EC 2.4.2.7). Catalysed by adenine phosphoribosyltransferase: apt (IS519_15295).
  Adenine => Hypoxanthine. Adenine + H2O <=> Hypoxanthine + Ammonia (R01244, EC 3.5.4.2). Catalysed by adenine deaminase: IS519_14110.
  Hypoxanthine => IMP. IMP + Diphosphate <=> Hypoxanthine + 5-Phospho-alpha-D-ribose 1-diphosphate (R01132, EC 2.4.2.8). Catalysed by hypoxanthine phosphoribosyltransferase: hpt (IS519_13305).
  GMP => IMP. IMP + Ammonia + NADP+ <=> GMP + NADPH + H+ (R01134, EC 1.7.1.7). Catalysed by GMP reductase: IS519_19625.
  dGTP => Deoxyguanosine. dGTP + H2O <=> Deoxyguanosine + Triphosphate (R01856, EC 3.1.5.1). Catalysed by dGTPase: IS519_05775.
  dGMP => Deoxyguanosine. dGMP + H2O <=> Deoxyguanosine + Orthophosphate (R01968, EC 3.1.3.5, 3.1.3.89). Catalysed by 5'-nucleotidase: IS519_20970; 5'/3'-nucleotidase: surE; 5'-deoxynucleotidase: yfbR (IS519_05770); 5'-nucleotidase / UDP-sugar diphosphatase: IS519_06485, IS519_06935.
  Deoxyguanosine <=> Guanine. Deoxyguanosine + Orthophosphate <=> Guanine + 2-Deoxy-D-ribose 1-phosphate (R01969, EC 2.4.2.1). Catalysed by purine-nucleoside phosphorylase: deoD.
  Guanine => GMP. GMP + Diphosphate <=> Guanine + 5-Phospho-alpha-D-ribose 1-diphosphate (R01229, EC 2.4.2.22, 2.4.2.8). Catalysed by hypoxanthine phosphoribosyltransferase: hpt; xanthine phosphoribosyltransferase: tet(34) (IS519_14140).
  dGMP <=> dGDP. ATP + dGMP <=> ADP + dGDP (R02090, EC 2.7.4.8). Catalysed by guanylate kinase: gmk.
  CMP => Cytosine. CMP + H2O <=> Cytosine + D-Ribose 5-phosphate (R00510, EC 3.2.2.10). Catalysed by pyrimidine/purine-5'-nucleotide nucleosidase: IS519_14260.
  Cytosine => Uracil. Cytosine + H2O <=> Uracil + Ammonia (R00974, EC 3.5.4.1). Catalysed by cytosine/creatinine deaminase: IS519_23560.
  Uracil => UMP. UMP + Diphosphate <=> Uracil + 5-Phospho-alpha-D-ribose 1-diphosphate (R00966, EC 2.4.2.9). Catalysed by uracil phosphoribosyltransferase: upp (IS519_14630).
  UMP => Uridine. UMP + H2O <=> Uridine + Orthophosphate (R00963, EC 3.1.3.5, 3.1.3.-). Catalysed by 5'-nucleotidase: IS519_20970; 5'/3'-nucleotidase: surE; pyrimidine 5'-nucleotidase: yjjG (IS519_23000); 5'-nucleotidase / UDP-sugar diphosphatase: IS519_06485, IS519_06935.
  Uridine => UMP. ATP + Uridine <=> ADP + UMP (R00964, EC 2.7.1.48). Catalysed by uridine kinase: udk (IS519_15730).
  UMP => Uracil. UMP + H2O <=> Uracil + D-Ribose 5-phosphate (R12955, EC 3.2.2.10). Catalysed by pyrimidine/purine-5'-nucleotide nucleosidase: IS519_14260.
  Uridine => UMP. GTP + Uridine <=> GDP + UMP (R00968, EC 2.7.1.48). Catalysed by uridine kinase: udk.
  Uridine <=> Uracil. Uridine + Orthophosphate <=> Uracil + alpha-D-Ribose 1-phosphate (R01876, EC 2.4.2.2, 2.4.2.3). Catalysed by uridine phosphorylase: udp (IS519_05040); purine/pyrimidine-nucleoside phosphorylase: IS519_17880.
  CMP => Cytidine. CMP + H2O <=> Cytidine + Orthophosphate (R00511, EC 3.1.3.5, 3.1.3.-). Catalysed by 5'-nucleotidase: IS519_20970; 5'/3'-nucleotidase: surE; pyrimidine 5'-nucleotidase: yjjG; 5'-nucleotidase / UDP-sugar diphosphatase: IS519_06485, IS519_06935.
  Cytidine => CMP. ATP + Cytidine <=> ADP + CMP (R00513, EC 2.7.1.48). Catalysed by uridine kinase: udk.
  CMP <=> CDP. ATP + CMP <=> ADP + CDP (R00512, EC 2.7.4.25). Catalysed by CMP/dCMP kinase: cmk (IS519_04925).
  Cytidine => CMP. GTP + Cytidine <=> GDP + CMP (R00517, EC 2.7.1.48). Catalysed by uridine kinase: udk.
  Cytidine => Uridine. Cytidine + H2O <=> Uridine + Ammonia (R01878, EC 3.5.4.5). Catalysed by cytidine deaminase: cdd (IS519_03360).
  Cytidine <=> Cytosine. Cytidine + Orthophosphate <=> Cytosine + alpha-D-Ribose 1-phosphate (R02296, EC 2.4.2.2). Catalysed by purine/pyrimidine-nucleoside phosphorylase: IS519_17880.
  dCMP => dUMP. dCMP + H2O <=> dUMP + Ammonia (R01663, EC 3.5.4.12). Catalysed by dCMP deaminase: IS519_19395.
  dUMP => dUDP. ATP + dUMP <=> ADP + dUDP (R02098, EC 2.7.4.9). Catalysed by dTMP kinase: IS519_15820.
  dUMP => Deoxyuridine. dUMP + H2O <=> Deoxyuridine + Orthophosphate (R02102, EC 3.1.3.5, 3.1.3.89, 3.1.3.-). Catalysed by 5'-nucleotidase: IS519_20970; 5'/3'-nucleotidase: surE; 5'-deoxynucleotidase: yfbR; pyrimidine 5'-nucleotidase: yjjG; 5'-nucleotidase / UDP-sugar diphosphatase: IS519_06485, IS519_06935.
  Deoxyuridine => dUMP. ATP + Deoxyuridine <=> ADP + dUMP (R02099, EC 2.7.1.21). Catalysed by thymidine kinase: IS519_04705.
  dCMP => Deoxycytidine. dCMP + H2O <=> Deoxycytidine + Orthophosphate (R01664, EC 3.1.3.5, 3.1.3.89, 3.1.3.-). Catalysed by 5'-nucleotidase: IS519_20970; 5'/3'-nucleotidase: surE; 5'-deoxynucleotidase: yfbR; pyrimidine 5'-nucleotidase: yjjG; 5'-nucleotidase / UDP-sugar diphosphatase: IS519_06485, IS519_06935.
  dCMP <=> dCDP. ATP + dCMP <=> ADP + dCDP (R01665, EC 2.7.4.25). Catalysed by CMP/dCMP kinase: cmk.
  Deoxycytidine => Deoxyuridine. Deoxycytidine + H2O <=> Deoxyuridine + Ammonia (R02485, EC 3.5.4.5). Catalysed by cytidine deaminase: cdd.
  dTMP => Thymidine. dTMP + H2O <=> Thymidine + Orthophosphate (R01569, EC 3.1.3.5, 3.1.3.89, 3.1.3.-). Catalysed by 5'-nucleotidase: IS519_20970; 5'/3'-nucleotidase: surE; 5'-deoxynucleotidase: yfbR; pyrimidine 5'-nucleotidase: yjjG; 5'-nucleotidase / UDP-sugar diphosphatase: IS519_06485, IS519_06935.
  Thymidine => dTMP. ATP + Thymidine <=> ADP + dTMP (R01567, EC 2.7.1.21). Catalysed by thymidine kinase: IS519_04705.
  dTMP => Thymine. dTMP + H2O <=> Thymine + 2-Deoxy-D-ribose 1-phosphate (R12956, EC 3.2.2.10). Catalysed by pyrimidine/purine-5'-nucleotide nucleosidase: IS519_14260.
  Thymidine <=> Thymine. Thymidine + Orthophosphate <=> Thymine + 2-Deoxy-D-ribose 1-phosphate (R01570, EC 2.4.2.2, 2.4.2.4). Catalysed by thymidine phosphorylase: deoA (IS519_13830); purine/pyrimidine-nucleoside phosphorylase: IS519_17880.
  dTTP => dTMP. dTTP + H2O <=> dTMP + Diphosphate (R11323, EC 3.6.1.9, 3.6.1.-). Catalysed by nucleoside triphosphate diphosphatase: mazG (IS519_13005); nucleoside triphosphate pyrophosphatase: maf (IS519_08590).
  Inosine <=> IMP. ATP + Inosine <=> ADP + IMP (R01131, EC 2.7.1.73). Catalysed by inosine kinase: IS519_04785, IS519_20860.
  Adenosine <=> Adenine. Adenosine + Orthophosphate <=> Adenine + alpha-D-Ribose 1-phosphate (R01561, EC 2.4.2.1). Catalysed by purine-nucleoside phosphorylase: deoD; purine-nucleoside/S-methyl-5'-thioadenosine phosphorylase / adenosine deaminase: pgeF; purine/pyrimidine-nucleoside phosphorylase: IS519_17880.
  Xanthine => Xanthosine 5'-phosphate. Xanthosine 5'-phosphate + Diphosphate <=> Xanthine + 5-Phospho-alpha-D-ribose 1-diphosphate (R02142, EC 2.4.2.22, 2.4.2.8). Catalysed by hypoxanthine phosphoribosyltransferase: hpt; xanthine phosphoribosyltransferase: tet(34).
  Xanthosine 5'-phosphate => Xanthosine. Xanthosine 5'-phosphate + H2O <=> Xanthosine + Orthophosphate (R02719, EC 3.1.3.5). Catalysed by 5'-nucleotidase: IS519_20970; 5'/3'-nucleotidase: surE; 5'-nucleotidase / UDP-sugar diphosphatase: IS519_06485, IS519_06935.
  Xanthosine <=> Xanthine. Xanthosine + Orthophosphate <=> Xanthine + alpha-D-Ribose 1-phosphate (R02297, EC 2.4.2.1). Catalysed by purine-nucleoside phosphorylase: deoD; purine/pyrimidine-nucleoside phosphorylase: IS519_17880.
  ATP => AMP. ATP + H2O <=> AMP + Diphosphate (R00087, EC 3.6.1.9). Catalysed by nucleoside triphosphate diphosphatase: mazG.
  ATP => dATP. ATP + Formate <=> dATP + CO2 + H2O (R11634, EC 1.1.98.6). Catalysed by ribonucleoside-triphosphate reductase (formate): nrdD (IS519_21805).
  GTP => GMP. GTP + H2O <=> GMP + Diphosphate (R00426, EC 3.6.1.9). Catalysed by nucleoside triphosphate diphosphatase: mazG.
  GTP => dGTP. GTP + Formate <=> dGTP + CO2 + H2O (R11633, EC 1.1.98.6). Catalysed by ribonucleoside-triphosphate reductase (formate): nrdD.
  UTP => UMP. UTP + H2O <=> UMP + Diphosphate (R00662, EC 3.6.1.9, 3.6.1.-). Catalysed by nucleoside triphosphate diphosphatase: mazG; nucleoside triphosphate pyrophosphatase: maf; UTP pyrophosphatase: IS519_03125.
  UTP => dUTP. UTP + Formate <=> dUTP + CO2 + H2O (R11635, EC 1.1.98.6). Catalysed by ribonucleoside-triphosphate reductase (formate): nrdD.
  CTP => CMP. CTP + H2O <=> CMP + Diphosphate (R00515, EC 3.6.1.9, 3.6.1.-). Catalysed by nucleoside triphosphate diphosphatase: mazG; nucleoside triphosphate pyrophosphatase: maf.
  CTP => dCTP. CTP + Formate <=> dCTP + CO2 + H2O (R11636, EC 1.1.98.6). Catalysed by ribonucleoside-triphosphate reductase (formate): nrdD.
  Guanosine <=> GMP. ATP + Guanosine <=> ADP + GMP (R01228, EC 2.7.1.73). Catalysed by inosine kinase: IS519_04785, IS519_20860.
  XTP => Xanthosine 5'-phosphate. XTP + H2O <=> Xanthosine 5'-phosphate + Diphosphate (R02720, EC 3.6.1.66). Catalysed by XTP/dITP diphosphohydrolase: IS519_12740.
  dIDP <=> dITP. ATP + dIDP <=> ADP + dITP (R03530, EC 2.7.4.6). Catalysed by nucleoside-diphosphate kinase: ndk.
  dITP => 2'-Deoxyinosine 5'-phosphate. dITP + H2O <=> 2'-Deoxyinosine 5'-phosphate + Diphosphate (R03531, EC 3.6.1.66). Catalysed by XTP/dITP diphosphohydrolase: IS519_12740.
  2'-Deoxyinosine 5'-phosphate => Deoxyinosine. 2'-Deoxyinosine 5'-phosphate + H2O <=> Deoxyinosine + Orthophosphate (R12958, EC 3.1.3.5, 3.1.3.89). Catalysed by 5'-nucleotidase: IS519_20970; 5'/3'-nucleotidase: surE; 5'-deoxynucleotidase: yfbR; 5'-nucleotidase / UDP-sugar diphosphatase: IS519_06485, IS519_06935.
  Deoxyinosine <=> Hypoxanthine. Deoxyinosine + Orthophosphate <=> Hypoxanthine + 2-Deoxy-D-ribose 1-phosphate (R02748, EC 2.4.2.1). Catalysed by purine-nucleoside phosphorylase: deoD.
  XTP => XDP. XTP + H2O <=> XDP + Orthophosphate (R12589, EC 3.6.1.73). Catalysed by inosine/xanthosine triphosphatase: yjjX (IS519_07640).
  ITP => IDP. ITP + H2O <=> IDP + Orthophosphate (R00719, EC 3.6.1.73). Catalysed by inosine/xanthosine triphosphatase: yjjX.
  IDP <=> ITP. ATP + IDP <=> ADP + ITP (R00722, EC 2.7.4.6). Catalysed by nucleoside-diphosphate kinase: ndk.
  dAMP <=> dADP. ATP + dAMP <=> ADP + dADP (R01547, EC 2.7.4.3). Catalysed by adenylate kinase: adk.
  dAMP => Deoxyadenosine. dAMP + H2O <=> Deoxyadenosine + Orthophosphate (R02088, EC 3.1.3.5, 3.1.3.89). Catalysed by 5'-nucleotidase: IS519_20970; 5'/3'-nucleotidase: surE; 5'-deoxynucleotidase: yfbR; 5'-nucleotidase / UDP-sugar diphosphatase: IS519_06485, IS519_06935.
  Deoxyadenosine => Deoxyinosine. Deoxyadenosine + H2O <=> Deoxyinosine + Ammonia (R02556, EC 3.5.4.4). Catalysed by adenosine deaminase: IS519_16615.
  Deoxyadenosine <=> Adenine. Deoxyadenosine + Orthophosphate <=> Adenine + 2-Deoxy-D-ribose 1-phosphate (R02557, EC 2.4.2.1). Catalysed by purine-nucleoside phosphorylase: deoD.

Name of this pathway: Nucleotide metabolism - Vibrio crassostreae
KEGG pathway vcra01232
Class: Pathway map

Modules complete in this genome
  Adenine ribonucleotide biosynthesis, IMP => ADP,ATP (M00049)
  Guanine ribonucleotide biosynthesis, IMP => GDP,GTP (M00050)
  Pyrimidine ribonucleotide biosynthesis, UMP => UDP/UTP,CDP/CTP (M00052)
  Deoxyribonucleotide biosynthesis, ADP/GDP/CDP/UDP => dATP/dGTP/dCTP/dUTP (M00053)
  Guanine ribonucleotide degradation, GMP => Urate (M00959)
  Adenine ribonucleotide degradation, AMP => Urate (M00958)
